Model Exported from COBRA Toolbox (emilpaulitz/PCM): SLIME pseudo reaction (part 2 of 2)
Organism: an organism or community that the file does not name
210 reactions.

99. SLIME reaction (SLIMEr_1394)
   [GL0301] TG(18:1(9Z)/18:2(9Z,12Z)/18:0) [plastoglobuli] => FA 18:0 chain [chloroplast] + FA 18:1(9Z) chain [chloroplast] + FA 18:2(9Z,12Z) chain [chloroplast] + TG backbone [chloroplast]

100. SLIME reaction (SLIMEr_1402)
   [GL0301] TG(18:2(9Z,12Z)/18:2(9Z,12Z)/18:0) [plastoglobuli] => FA 18:0 chain [chloroplast] + 2 FA 18:2(9Z,12Z) chain [chloroplast] + TG backbone [chloroplast]

101. SLIME reaction (SLIMEr_1404)
   [GL0301] TG(18:1(9Z)/18:2(9Z,12Z)/18:1(9Z)) [plastoglobuli] => 2 FA 18:1(9Z) chain [chloroplast] + FA 18:2(9Z,12Z) chain [chloroplast] + TG backbone [chloroplast]

102. SLIME reaction (SLIMEr_1409)
   [GL0301] TG(18:2(9Z,12Z)/18:3(9Z,12Z,15Z)/18:0) [plastoglobuli] => FA 18:0 chain [chloroplast] + FA 18:2(9Z,12Z) chain [chloroplast] + FA 18:3(9Z,12Z,15Z) chain [chloroplast] + TG backbone [chloroplast]

103. SLIME reaction (SLIMEr_1411)
   [GL0301] TG(18:1(9Z)_18:2(9Z,12Z)_18:2(9Z,12Z)) [plastoglobuli] => FA 18:1(9Z) chain [chloroplast] + 2 FA 18:2(9Z,12Z) chain [chloroplast] + TG backbone [chloroplast]

104. SLIME reaction (SLIMEr_1415)
   [GL0301] TG(18:3(9Z,12Z,15Z)/18:3(9Z,12Z,15Z)/18:0) [plastoglobuli] => FA 18:0 chain [chloroplast] + 2 FA 18:3(9Z,12Z,15Z) chain [chloroplast] + TG backbone [chloroplast]

105. SLIME reaction (SLIMEr_1417)
   [GL0301] TG(18:1(9Z)_18:2(9Z,12Z)_18:3(9Z,12Z,15Z)) [plastoglobuli] => FA 18:1(9Z) chain [chloroplast] + FA 18:2(9Z,12Z) chain [chloroplast] + FA 18:3(9Z,12Z,15Z) chain [chloroplast] + TG backbone [chloroplast]

106. SLIME reaction (SLIMEr_1419)
   [GL0301] TG(18:2(9Z,12Z)/18:2(9Z,12Z)/18:2(9Z,12Z)) [plastoglobuli] => 3 FA 18:2(9Z,12Z) chain [chloroplast] + TG backbone [chloroplast]

107. SLIME reaction (SLIMEr_1421)
   [GL0301] TG(18:3(9Z,12Z,15Z)/18:3(9Z,12Z,15Z)/18:1(9Z)) [plastoglobuli] => FA 18:1(9Z) chain [chloroplast] + 2 FA 18:3(9Z,12Z,15Z) chain [chloroplast] + TG backbone [chloroplast]

108. SLIME reaction (SLIMEr_1423)
   [GL0301] TG(18:2(9Z,12Z)_18:2(9Z,12Z)_18:3(9Z,12Z,15Z)) [plastoglobuli] => 2 FA 18:2(9Z,12Z) chain [chloroplast] + FA 18:3(9Z,12Z,15Z) chain [chloroplast] + TG backbone [chloroplast]

109. SLIME reaction (SLIMEr_1425)
   [GL0301] TG(18:2(9Z,12Z)_18:3(9Z,12Z,15Z)_18:3(9Z,12Z,15Z)) [plastoglobuli] => FA 18:2(9Z,12Z) chain [chloroplast] + 2 FA 18:3(9Z,12Z,15Z) chain [chloroplast] + TG backbone [chloroplast]

110. SLIME reaction (SLIMEr_1427)
   [GL0301] TG(18:3(9Z,12Z,15Z)/18:3(9Z,12Z,15Z)/18:3(9Z,12Z,15Z)) [plastoglobuli] => 3 FA 18:3(9Z,12Z,15Z) chain [chloroplast] + TG backbone [chloroplast]

111. SLIME reaction (SLIMEr_145)
   [GP1301] CDP-DG(18:1(9Z)/16:0), prokaryotic [chloroplastMembrane] => FA 16:0 chain [chloroplast] + FA 18:1(9Z) chain [chloroplast] + CDP-DG C34 backbone [chloroplast]

112. SLIME reaction (SLIMEr_1628)
   [FA0101] FA 16:1(7Z) [chloroplastMembrane] => FA 16:1(7Z) chain [chloroplast] + fatty acid backbone [chloroplast]

113. SLIME reaction (SLIMEr_1629)
   [FA0101] FA 16:2(7Z,10Z) [chloroplastMembrane] => FA 16:2(7Z,10Z) chain [chloroplast] + fatty acid backbone [chloroplast]

114. SLIME reaction (SLIMEr_1630)
   [FA0101] FA 16:3(7Z,10Z,13Z) [chloroplastMembrane] => FA 16:3(7Z,10Z,13Z) chain [chloroplast] + fatty acid backbone [chloroplast]

115. SLIME reaction (SLIMEr_1631)
   [FA0101] FA 18:2(9Z,12Z) [chloroplastMembrane] => FA 18:2(9Z,12Z) chain [chloroplast] + fatty acid backbone [chloroplast]

116. SLIME reaction (SLIMEr_1632)
   [FA0101] FA 18:3(9Z,12Z,15Z) [chloroplastMembrane] => FA 18:3(9Z,12Z,15Z) chain [chloroplast] + fatty acid backbone [chloroplast]

117. SLIME reaction (SLIMEr_1633)
   [GP1001] PA(18:1(9Z)/16:0), prokaryotic [chloroplastMembrane] => FA 16:0 chain [chloroplast] + FA 18:1(9Z) chain [chloroplast] + PA backbone [chloroplast]

118. SLIME reaction (SLIMEr_870)
   PA backbone + PA backbone + PA backbone => PA backbone  (chloroplast)

119. SLIME reaction (SLIMEr_1634)
   [GP1001] PA(16:0/18:2(9Z,12Z)), eukaryotic [chloroplastMembrane] => FA 16:0 chain [chloroplast] + FA 18:2(9Z,12Z) chain [chloroplast] + PA backbone [chloroplast]

120. SLIME reaction (SLIMEr_1635)
   [GP0101] PC(16:0/18:2(9Z,12Z)) [outerChloroplastEnvelopeMembrane] => FA 16:0 chain [chloroplast] + FA 18:2(9Z,12Z) chain [chloroplast] + PC backbone [chloroplast]

121. SLIME reaction (SLIMEr_908)
   PC backbone + PC backbone => PC backbone  (chloroplast)

122. SLIME reaction (SLIMEr_1636)
   [GP0101] PC(18:1(9Z)_18:2(9Z,12Z)) [outerChloroplastEnvelopeMembrane] => FA 18:1(9Z) chain [chloroplast] + FA 18:2(9Z,12Z) chain [chloroplast] + PC backbone [chloroplast]

123. SLIME reaction (SLIMEr_1637)
   [GP0101] PC(18:2(9Z,12Z)/18:2(9Z,12Z)) [outerChloroplastEnvelopeMembrane] => 2 FA 18:2(9Z,12Z) chain [chloroplast] + PC backbone [chloroplast]

124. SLIME reaction (SLIMEr_269)
   [PR010401] Chlorophyll_a => Chlorophyll backbone + Chlorophyll-a chain + Phytyl chain  (chloroplast)

125. SLIME reaction (SLIMEr_270)
   [PR010401] Chlorophyll_b => Chlorophyll backbone + Chlorophyll-b chain + Phytyl chain  (chloroplast)

126. SLIME reaction (SLIMEr_331)
   [GL0201] DG(16:0/16:0) [chloroplastMembrane] => 2 FA 16:0 chain [chloroplast] + DG backbone [chloroplast]

127. SLIME reaction (SLIMEr_411)
   DG backbone + DG backbone + DG backbone => DG backbone  (chloroplast)

128. SLIME reaction (SLIMEr_332)
   [GL0201] DG(16:1(7Z)_16:0) [chloroplastMembrane] => FA 16:0 chain [chloroplast] + FA 16:1(7Z) chain [chloroplast] + DG backbone [chloroplast]

129. SLIME reaction (SLIMEr_333)
   [GL0201] DG(16:1(7Z)/16:1(7Z)) [chloroplastMembrane] => 2 FA 16:1(7Z) chain [chloroplast] + DG backbone [chloroplast]

130. SLIME reaction (SLIMEr_334)
   [GL0201] DG(16:1(7Z)_16:2(7Z,10Z)) [chloroplastMembrane] => FA 16:1(7Z) chain [chloroplast] + FA 16:2(7Z,10Z) chain [chloroplast] + DG backbone [chloroplast]

131. SLIME reaction (SLIMEr_335)
   [GL0201] DG(16:2(7Z,10Z)/16:2(7Z,10Z)) [chloroplastMembrane] => 2 FA 16:2(7Z,10Z) chain [chloroplast] + DG backbone [chloroplast]

132. SLIME reaction (SLIMEr_336)
   [GL0201] DG(16:2(7Z,10Z)/16:3(7Z,10Z,13Z)) [chloroplastMembrane] => FA 16:2(7Z,10Z) chain [chloroplast] + FA 16:3(7Z,10Z,13Z) chain [chloroplast] + DG backbone [chloroplast]

133. SLIME reaction (SLIMEr_345)
   [GL0201] DG(18:1(9Z)_18:2(9Z,12Z)) [chloroplastMembrane] => FA 18:1(9Z) chain [chloroplast] + FA 18:2(9Z,12Z) chain [chloroplast] + DG backbone [chloroplast]

134. SLIME reaction (SLIMEr_348)
   [GL0201] DG(18:2(9Z,12Z)/18:2(9Z,12Z)) [chloroplastMembrane] => 2 FA 18:2(9Z,12Z) chain [chloroplast] + DG backbone [chloroplast]

135. SLIME reaction (SLIMEr_350)
   [GL0201] DG(18:2(9Z,12Z)_18:3(9Z,12Z,15Z)) [chloroplastMembrane] => FA 18:2(9Z,12Z) chain [chloroplast] + FA 18:3(9Z,12Z,15Z) chain [chloroplast] + DG backbone [chloroplast]

136. SLIME reaction (SLIMEr_352)
   [GL0201] DG(18:3(9Z,12Z,15Z)/18:3(9Z,12Z,15Z)) [chloroplastMembrane] => 2 FA 18:3(9Z,12Z,15Z) chain [chloroplast] + DG backbone [chloroplast]

137. SLIME reaction (SLIMEr_399)
   [GL0201] DG(16:0/18:2(9Z,12Z)), eukaryotic [chloroplastMembrane] => FA 16:0 chain [chloroplast] + FA 18:2(9Z,12Z) chain [chloroplast] + DG backbone [chloroplast]

138. SLIME reaction (SLIMEr_401)
   [GL0201] DG(16:0/18:3(9Z,12Z,15Z)), eukaryotic [chloroplastMembrane] => FA 16:0 chain [chloroplast] + FA 18:3(9Z,12Z,15Z) chain [chloroplast] + DG backbone [chloroplast]

139. SLIME reaction (SLIMEr_403)
   [GL0201] DG(18:1(9Z)/16:0), prokaryotic [chloroplastMembrane] => FA 16:0 chain [chloroplast] + FA 18:1(9Z) chain [chloroplast] + DG backbone [chloroplast]

140. SLIME reaction (SLIMEr_404)
   [GL0201] DG(18:1(9Z)/16:1(7Z)), prokaryotic [chloroplastMembrane] => FA 16:1(7Z) chain [chloroplast] + FA 18:1(9Z) chain [chloroplast] + DG backbone [chloroplast]

141. SLIME reaction (SLIMEr_405)
   [GL0201] DG(18:1(9Z)/16:2(7Z,10Z)), prokaryotic [chloroplastMembrane] => FA 16:2(7Z,10Z) chain [chloroplast] + FA 18:1(9Z) chain [chloroplast] + DG backbone [chloroplast]

142. SLIME reaction (SLIMEr_406)
   [GL0201] DG(18:2(9Z,12Z)/16:1(7Z)), prokaryotic [chloroplastMembrane] => FA 16:1(7Z) chain [chloroplast] + FA 18:2(9Z,12Z) chain [chloroplast] + DG backbone [chloroplast]

143. SLIME reaction (SLIMEr_407)
   [GL0201] DG(18:2(9Z,12Z)/16:2(7Z,10Z)), prokaryotic [chloroplastMembrane] => FA 16:2(7Z,10Z) chain [chloroplast] + FA 18:2(9Z,12Z) chain [chloroplast] + DG backbone [chloroplast]

144. SLIME reaction (SLIMEr_408)
   [GL0201] DG(18:2(9Z,12Z)/16:3(7Z,10Z,13Z)), prokaryotic [chloroplastMembrane] => FA 16:3(7Z,10Z,13Z) chain [chloroplast] + FA 18:2(9Z,12Z) chain [chloroplast] + DG backbone [chloroplast]

145. SLIME reaction (SLIMEr_409)
   [GL0201] DG(18:3(9Z,12Z,15Z)/16:2(7Z,10Z)), prokaryotic [chloroplastMembrane] => FA 16:2(7Z,10Z) chain [chloroplast] + FA 18:3(9Z,12Z,15Z) chain [chloroplast] + DG backbone [chloroplast]

146. SLIME reaction (SLIMEr_410)
   [GL0201] DG(18:3(9Z,12Z,15Z)/16:3(7Z,10Z,13Z)), prokaryotic [chloroplastMembrane] => FA 16:3(7Z,10Z,13Z) chain [chloroplast] + FA 18:3(9Z,12Z,15Z) chain [chloroplast] + DG backbone [chloroplast]

147. SLIME reaction (SLIMEr_412)
   [GL0501] DGDG(16:0/16:0) [chloroplastMembrane] => 2 FA 16:0 chain [chloroplast] + DGDG C32 backbone [chloroplast]

148. SLIME reaction (SLIMEr_456)
   DGDG C32 backbone + DGDG C34 backbone + DGDG C36 backbone => DGDG backbone  (chloroplast)

149. SLIME reaction (SLIMEr_414)
   [GL0501] DGDG(16:0_16:1(7Z)) [chloroplastMembrane] => FA 16:0 chain [chloroplast] + FA 16:1(7Z) chain [chloroplast] + DGDG C32 backbone [chloroplast]

150. SLIME reaction (SLIMEr_416)
   [GL0501] DGDG(16:1(7Z)/16:1(7Z)) [chloroplastMembrane] => 2 FA 16:1(7Z) chain [chloroplast] + DGDG C32 backbone [chloroplast]

151. SLIME reaction (SLIMEr_418)
   [GL0501] DGDG(16:1(7Z)_16:2(7Z,10Z)) [chloroplastMembrane] => FA 16:1(7Z) chain [chloroplast] + FA 16:2(7Z,10Z) chain [chloroplast] + DGDG C32 backbone [chloroplast]

152. SLIME reaction (SLIMEr_420)
   [GL0501] DGDG(16:2(7Z,10Z)/16:2(7Z,10Z)) [chloroplastMembrane] => 2 FA 16:2(7Z,10Z) chain [chloroplast] + DGDG C32 backbone [chloroplast]

153. SLIME reaction (SLIMEr_422)
   [GL0501] DGDG(16:2(7Z,10Z)/16:3(7Z,10Z,13Z)) [chloroplastMembrane] => FA 16:2(7Z,10Z) chain [chloroplast] + FA 16:3(7Z,10Z,13Z) chain [chloroplast] + DGDG C32 backbone [chloroplast]

154. SLIME reaction (SLIMEr_424)
   [GL0501] DGDG(18:1(9Z)_18:2(9Z,12Z)) [chloroplastMembrane] => FA 18:1(9Z) chain [chloroplast] + FA 18:2(9Z,12Z) chain [chloroplast] + DGDG C36 backbone [chloroplast]

155. SLIME reaction (SLIMEr_426)
   [GL0501] DGDG(18:2(9Z,12Z)/18:2(9Z,12Z)) [chloroplastMembrane] => 2 FA 18:2(9Z,12Z) chain [chloroplast] + DGDG C36 backbone [chloroplast]

156. SLIME reaction (SLIMEr_428)
   [GL0501] DGDG(18:2(9Z,12Z)_18:3(9Z,12Z,15Z)) [chloroplastMembrane] => FA 18:2(9Z,12Z) chain [chloroplast] + FA 18:3(9Z,12Z,15Z) chain [chloroplast] + DGDG C36 backbone [chloroplast]

157. SLIME reaction (SLIMEr_430)
   [GL0501] DGDG(18:3(9Z,12Z,15Z)/18:3(9Z,12Z,15Z)) [chloroplastMembrane] => 2 FA 18:3(9Z,12Z,15Z) chain [chloroplast] + DGDG C36 backbone [chloroplast]

158. SLIME reaction (SLIMEr_432)
   [GL0501] DGDG(16:0/18:2(9Z,12Z)), eukaryotic [chloroplastMembrane] => FA 16:0 chain [chloroplast] + FA 18:2(9Z,12Z) chain [chloroplast] + DGDG C34 backbone [chloroplast]

159. SLIME reaction (SLIMEr_434)
   [GL0501] DGDG(16:0/18:3(9Z,12Z,15Z)), eukaryotic [chloroplastMembrane] => FA 16:0 chain [chloroplast] + FA 18:3(9Z,12Z,15Z) chain [chloroplast] + DGDG C34 backbone [chloroplast]

160. SLIME reaction (SLIMEr_436)
   [GL0501] DGDG(18:1(9Z)/16:0), prokaryotic [chloroplastMembrane] => FA 16:0 chain [chloroplast] + FA 18:1(9Z) chain [chloroplast] + DGDG C34 backbone [chloroplast]

161. SLIME reaction (SLIMEr_438)
   [GL0501] DGDG(18:1(9Z)/16:1(7Z)), prokaryotic [chloroplastMembrane] => FA 16:1(7Z) chain [chloroplast] + FA 18:1(9Z) chain [chloroplast] + DGDG C34 backbone [chloroplast]

162. SLIME reaction (SLIMEr_440)
   [GL0501] DGDG(18:2(9Z,12Z)/16:0), prokaryotic [chloroplastMembrane] => FA 16:0 chain [chloroplast] + FA 18:2(9Z,12Z) chain [chloroplast] + DGDG C34 backbone [chloroplast]

163. SLIME reaction (SLIMEr_442)
   [GL0501] DGDG(18:2(9Z,12Z)/16:1(7Z)), prokaryotic [chloroplastMembrane] => FA 16:1(7Z) chain [chloroplast] + FA 18:2(9Z,12Z) chain [chloroplast] + DGDG C34 backbone [chloroplast]

164. SLIME reaction (SLIMEr_444)
   [GL0501] DGDG(18:1(9Z)/16:2(7Z,10Z)), prokaryotic [chloroplastMembrane] => FA 16:2(7Z,10Z) chain [chloroplast] + FA 18:1(9Z) chain [chloroplast] + DGDG C34 backbone [chloroplast]

165. SLIME reaction (SLIMEr_446)
   [GL0501] DGDG(18:3(9Z,12Z,15Z)/16:0), prokaryotic [chloroplastMembrane] => FA 16:0 chain [chloroplast] + FA 18:3(9Z,12Z,15Z) chain [chloroplast] + DGDG C34 backbone [chloroplast]

166. SLIME reaction (SLIMEr_448)
   [GL0501] DGDG(18:2(9Z,12Z)/16:2(7Z,10Z)), prokaryotic [chloroplastMembrane] => FA 16:2(7Z,10Z) chain [chloroplast] + FA 18:2(9Z,12Z) chain [chloroplast] + DGDG C34 backbone [chloroplast]

167. SLIME reaction (SLIMEr_450)
   [GL0501] DGDG(18:2(9Z,12Z)/16:3(7Z,10Z,13Z)), prokaryotic [chloroplastMembrane] => FA 16:3(7Z,10Z,13Z) chain [chloroplast] + FA 18:2(9Z,12Z) chain [chloroplast] + DGDG C34 backbone [chloroplast]

168. SLIME reaction (SLIMEr_452)
   [GL0501] DGDG(18:3(9Z,12Z,15Z)/16:2(7Z,10Z)), prokaryotic [chloroplastMembrane] => FA 16:2(7Z,10Z) chain [chloroplast] + FA 18:3(9Z,12Z,15Z) chain [chloroplast] + DGDG C34 backbone [chloroplast]

169. SLIME reaction (SLIMEr_454)
   [GL0501] DGDG(18:3(9Z,12Z,15Z)/16:3(7Z,10Z,13Z)), prokaryotic [chloroplastMembrane] => FA 16:3(7Z,10Z,13Z) chain [chloroplast] + FA 18:3(9Z,12Z,15Z) chain [chloroplast] + DGDG C34 backbone [chloroplast]

170. SLIME reaction (SLIMEr_52)
   [FA0101] FA 16:0 [outerChloroplastEnvelopeMembrane] => FA 16:0 chain [chloroplast] + fatty acid backbone [chloroplast]

171. SLIME reaction (SLIMEr_56)
   [FA0101] FA 18:0 [outerChloroplastEnvelopeMembrane] => FA 18:0 chain [chloroplast] + fatty acid backbone [chloroplast]

172. SLIME reaction (SLIMEr_59)
   [FA0101] FA 18:1(9Z) [outerChloroplastEnvelopeMembrane] => FA 18:1(9Z) chain [chloroplast] + fatty acid backbone [chloroplast]

173. SLIME reaction (SLIMEr_690)
   [GP1005] LPA(16:0/0:0) [chloroplastMembrane] => FA 16:0 chain [chloroplast] + LPA backbone [chloroplast]

174. SLIME reaction (SLIMEr_704)
   [GP1005] LPA(18:1(9Z)/0:0), prokaryotic [chloroplastMembrane] => FA 18:1(9Z) chain [chloroplast] + LPA backbone [chloroplast]

175. SLIME reaction (SLIMEr_770)
   [GL0501] MGDG(16:0/16:0) [chloroplastMembrane] => 2 FA 16:0 chain [chloroplast] + MGDG C32 backbone [chloroplast]

176. SLIME reaction (SLIMEr_798)
   MGDG C32 backbone + MGDG C34 backbone + MGDG C36 backbone => MGDG backbone  (chloroplast)

177. SLIME reaction (SLIMEr_771)
   [GL0501] MGDG(16:0/16:1(7Z)) [chloroplastMembrane] => FA 16:0 chain [chloroplast] + FA 16:1(7Z) chain [chloroplast] + MGDG C32 backbone [chloroplast]

178. SLIME reaction (SLIMEr_772)
   [GL0501] MGDG(16:1(7Z)/16:1(7Z)) [chloroplastMembrane] => 2 FA 16:1(7Z) chain [chloroplast] + MGDG C32 backbone [chloroplast]

179. SLIME reaction (SLIMEr_773)
   [GL0501] MGDG(16:0/16:2(7Z,10Z)) [chloroplastMembrane] => FA 16:0 chain [chloroplast] + FA 16:2(7Z,10Z) chain [chloroplast] + MGDG C32 backbone [chloroplast]

180. SLIME reaction (SLIMEr_774)
   [GL0501] MGDG(16:1(7Z)/16:2(7Z,10Z)) [chloroplastMembrane] => FA 16:1(7Z) chain [chloroplast] + FA 16:2(7Z,10Z) chain [chloroplast] + MGDG C32 backbone [chloroplast]

181. SLIME reaction (SLIMEr_775)
   [GL0501] MGDG(16:0/16:3(7Z,10Z,13Z)) [chloroplastMembrane] => FA 16:0 chain [chloroplast] + FA 16:3(7Z,10Z,13Z) chain [chloroplast] + MGDG C32 backbone [chloroplast]

182. SLIME reaction (SLIMEr_776)
   [GL0501] MGDG(16:2(7Z,10Z)/16:2(7Z,10Z)) [chloroplastMembrane] => 2 FA 16:2(7Z,10Z) chain [chloroplast] + MGDG C32 backbone [chloroplast]

183. SLIME reaction (SLIMEr_777)
   [GL0501] MGDG(16:2(7Z,10Z)/16:3(7Z,10Z,13Z)) [chloroplastMembrane] => FA 16:2(7Z,10Z) chain [chloroplast] + FA 16:3(7Z,10Z,13Z) chain [chloroplast] + MGDG C32 backbone [chloroplast]

184. SLIME reaction (SLIMEr_778)
   [GL0501] MGDG(18:0/18:2(9Z,12Z)) [chloroplastMembrane] => FA 18:0 chain [chloroplast] + FA 18:2(9Z,12Z) chain [chloroplast] + MGDG C36 backbone [chloroplast]

185. SLIME reaction (SLIMEr_779)
   [GL0501] MGDG(18:0/18:3(9Z,12Z,15Z)) [chloroplastMembrane] => FA 18:0 chain [chloroplast] + FA 18:3(9Z,12Z,15Z) chain [chloroplast] + MGDG C36 backbone [chloroplast]

186. SLIME reaction (SLIMEr_780)
   [GL0501] MGDG(18:1(9Z)/18:2(9Z,12Z)) [chloroplastMembrane] => FA 18:1(9Z) chain [chloroplast] + FA 18:2(9Z,12Z) chain [chloroplast] + MGDG C36 backbone [chloroplast]

187. SLIME reaction (SLIMEr_781)
   [GL0501] MGDG(18:1(9Z)/18:3(9Z,12Z,15Z)) [chloroplastMembrane] => FA 18:1(9Z) chain [chloroplast] + FA 18:3(9Z,12Z,15Z) chain [chloroplast] + MGDG C36 backbone [chloroplast]

188. SLIME reaction (SLIMEr_782)
   [GL0501] MGDG(18:2(9Z,12Z)/18:2(9Z,12Z)) [chloroplastMembrane] => 2 FA 18:2(9Z,12Z) chain [chloroplast] + MGDG C36 backbone [chloroplast]

189. SLIME reaction (SLIMEr_783)
   [GL0501] MGDG(18:2(9Z,12Z)_18:3(9Z,12Z,15Z)) [chloroplastMembrane] => FA 18:2(9Z,12Z) chain [chloroplast] + FA 18:3(9Z,12Z,15Z) chain [chloroplast] + MGDG C36 backbone [chloroplast]

190. SLIME reaction (SLIMEr_784)
   [GL0501] MGDG(18:3(9Z,12Z,15Z)/18:3(9Z,12Z,15Z)) [chloroplastMembrane] => 2 FA 18:3(9Z,12Z,15Z) chain [chloroplast] + MGDG C36 backbone [chloroplast]

191. SLIME reaction (SLIMEr_785)
   [GL0501] MGDG(16:0/18:2(9Z,12Z)), eukaryotic [chloroplastMembrane] => FA 16:0 chain [chloroplast] + FA 18:2(9Z,12Z) chain [chloroplast] + MGDG C34 backbone [chloroplast]

192. SLIME reaction (SLIMEr_786)
   [GL0501] MGDG(16:0/18:3(9Z,12Z,15Z)), eukaryotic [chloroplastMembrane] => FA 16:0 chain [chloroplast] + FA 18:3(9Z,12Z,15Z) chain [chloroplast] + MGDG C34 backbone [chloroplast]

193. SLIME reaction (SLIMEr_787)
   [GL0501] MGDG(18:1(9Z)/16:0), prokaryotic [chloroplastMembrane] => FA 16:0 chain [chloroplast] + FA 18:1(9Z) chain [chloroplast] + MGDG C34 backbone [chloroplast]

194. SLIME reaction (SLIMEr_788)
   [GL0501] MGDG(18:1(9Z)/16:1(7Z)), prokaryotic [chloroplastMembrane] => FA 16:1(7Z) chain [chloroplast] + FA 18:1(9Z) chain [chloroplast] + MGDG C34 backbone [chloroplast]

195. SLIME reaction (SLIMEr_789)
   [GL0501] MGDG(18:0/16:2(7Z,10Z)), prokaryotic [chloroplastMembrane] => FA 16:2(7Z,10Z) chain [chloroplast] + FA 18:0 chain [chloroplast] + MGDG C34 backbone [chloroplast]

196. SLIME reaction (SLIMEr_790)
   [GL0501] MGDG(18:2(9Z,12Z)/16:1(7Z)), prokaryotic [chloroplastMembrane] => FA 16:1(7Z) chain [chloroplast] + FA 18:2(9Z,12Z) chain [chloroplast] + MGDG C34 backbone [chloroplast]

197. SLIME reaction (SLIMEr_791)
   [GL0501] MGDG(18:1(9Z)/16:2(7Z,10Z)), prokaryotic [chloroplastMembrane] => FA 16:2(7Z,10Z) chain [chloroplast] + FA 18:1(9Z) chain [chloroplast] + MGDG C34 backbone [chloroplast]

198. SLIME reaction (SLIMEr_792)
   [GL0501] MGDG(18:0/16:3(7Z,10Z,13Z)), prokaryotic [chloroplastMembrane] => FA 16:3(7Z,10Z,13Z) chain [chloroplast] + FA 18:0 chain [chloroplast] + MGDG C34 backbone [chloroplast]

199. SLIME reaction (SLIMEr_793)
   [GL0501] MGDG(18:2(9Z,12Z)/16:2(7Z,10Z)), prokaryotic [chloroplastMembrane] => FA 16:2(7Z,10Z) chain [chloroplast] + FA 18:2(9Z,12Z) chain [chloroplast] + MGDG C34 backbone [chloroplast]

200. SLIME reaction (SLIMEr_794)
   [GL0501] MGDG(18:1(9Z)/16:3(7Z,10Z,13Z)), prokaryotic [chloroplastMembrane] => FA 16:3(7Z,10Z,13Z) chain [chloroplast] + FA 18:1(9Z) chain [chloroplast] + MGDG C34 backbone [chloroplast]

201. SLIME reaction (SLIMEr_795)
   [GL0501] MGDG(18:2(9Z,12Z)/16:3(7Z,10Z,13Z)), prokaryotic [chloroplastMembrane] => FA 16:3(7Z,10Z,13Z) chain [chloroplast] + FA 18:2(9Z,12Z) chain [chloroplast] + MGDG C34 backbone [chloroplast]

202. SLIME reaction (SLIMEr_796)
   [GL0501] MGDG(18:3(9Z,12Z,15Z)/16:2(7Z,10Z)), prokaryotic [chloroplastMembrane] => FA 16:2(7Z,10Z) chain [chloroplast] + FA 18:3(9Z,12Z,15Z) chain [chloroplast] + MGDG C34 backbone [chloroplast]

203. SLIME reaction (SLIMEr_797)
   [GL0501] MGDG(18:3(9Z,12Z,15Z)/16:3(7Z,10Z,13Z)), prokaryotic [chloroplastMembrane] => FA 16:3(7Z,10Z,13Z) chain [chloroplast] + FA 18:3(9Z,12Z,15Z) chain [chloroplast] + MGDG C34 backbone [chloroplast]

204. SLIME reaction (SLIMEr_799)
   [GL0401] MGMG(0:0/16:2(7Z,10Z)) => FA 16:2(7Z,10Z) chain + MGMG backbone  (chloroplast)

205. SLIME reaction (SLIMEr_800)
   [GL0401] MGMG(0:0/16:3(7Z,10Z,13Z)) => FA 16:3(7Z,10Z,13Z) chain + MGMG backbone  (chloroplast)

206. SLIME reaction (SLIMEr_801)
   [GL0401] MGMG(0:0/18:2(9Z,12Z)) => FA 18:2(9Z,12Z) chain + MGMG backbone  (chloroplast)

207. SLIME reaction (SLIMEr_802)
   [GL0401] MGMG(0:0/18:3(9Z,12Z,15Z)) => FA 18:3(9Z,12Z,15Z) chain + MGMG backbone  (chloroplast)

208. SLIME reaction (SLIMEr_806)
   [GP1001] PA(16:0/16:0) [chloroplastMembrane] => 2 FA 16:0 chain [chloroplast] + PA backbone [chloroplast]

209. SLIME reaction (SLIMEr_821)
   [GP1001] PA(18:1(9Z)_18:2(9Z,12Z)) [chloroplastMembrane] => FA 18:1(9Z) chain [chloroplast] + FA 18:2(9Z,12Z) chain [chloroplast] + PA backbone [chloroplast]

210. SLIME reaction (SLIMEr_824)
   [GP1001] PA(18:2(9Z,12Z)/18:2(9Z,12Z)) [chloroplastMembrane] => 2 FA 18:2(9Z,12Z) chain [chloroplast] + PA backbone [chloroplast]